Cardiolipin Biosynthesis CL(10:0/i-12:0/a-17:0/24:0) (SMP0180400, PW182092)

Organism: Homo sapiens
Category: Metabolic

Summary:
Cardiolipin (CL) is an important component of the inner mitochondrial membrane where it constitutes about 20% of the total lipid composition. It is essential for the optimal function of numerous enzymes that are involved in mitochondrial energy metabolism (Wikipedia). Cardiolipin biosynthesis occurs mainly in the mitochondria, but there also exists an alternative synthesis route for CDP-diacylglycerol that takes place in the endoplasmic reticulum. This second route may supplement this pathway. All membrane-localized enzymes are coloured dark green in the image. First, dihydroxyacetone phosphate (or glycerone phosphate) from glycolysis is used by the cytosolic enzyme glycerol-3-phosphate dehydrogenase [NAD(+)] to synthesize sn-glycerol 3-phosphate. Second, the mitochondrial outer membrane enzyme glycerol-3-phosphate acyltransferase esterifies an acyl-group to the sn-1 position of sn-glycerol 3-phosphate to form 1-acyl-sn-glycerol 3-phosphate (lysophosphatidic acid or LPA). Third, the enzyme 1-acyl-sn-glycerol-3-phosphate acyltransferase converts LPA into phosphatidic acid (PA or 1,2-diacyl-sn-glycerol 3-phosphate) by esterifying an acyl-group to the sn-2 position of the glycerol backbone. PA is then transferred to the inner mitochondrial membrane to continue cardiolipin synthesis. Fourth, magnesium-dependent phosphatidate cytidylyltransferase catalyzes the conversion of PA into CDP-diacylglycerol. Fifth, CDP-diacylglycerol--glycerol-3-phosphate 3-phosphatidyltransferase synthesizes phosphatidylglycerophosphate (PGP). Sixth, phosphatidylglycerophosphatase and protein-tyrosine phosphatase dephosphorylates PGP to form phosphatidylglycerol (PG). Last, cardiolipin synthase catalyzes the synthesis of cardiolipin by transferring a phosphatidyl group from a second CDP-diacylglycerol to PG. It requires a divalent metal cation cofactor.

References:
PMID 16678169, PMID 21173190, PMID 22409430, PMID 18238778, PMID 16460752, PMID 24549054, PMID 7772607, PMID 14702039, PMID 17974005